1637509.0 (lanl/friendlyNets): Propanoate metabolism
Organism: Acinetobacter sp. N54.MGS-139
8 reactions and 11 genes.
The model file names no subsystems; reactions are grouped by the subsystem or pathway that their identifiers have in BiGG, VMH, KEGG or MetaCyc, so a group may be only a fragment of its pathway.

1. (2S,3R)-3-hydroxybutane-1,2,3-tricarboxylate pyruvate-lyase (succinate-forming) (rxn00289_c0), EC 4.1.3.30
   Methylisocitrate <=> Pyruvate + Succinate  (cytosol)
   Genes: WP_001118924.1

2. Propionyladenylate:CoA propionyltransferase (rxn00675_c0), EC 6.2.1.1, 6.2.1.17
   Propionyladenylate + CoA => AMP + H+ + Propionyl-CoA  (cytosol)
   Genes: WP_002121838.1

3. propanoyl-CoA:oxaloacetate C-propanoyltransferase (thioester-hydrolysing, 1-carboxyethyl-forming) (rxn00679_c0), EC 2.3.3.5, 4.1.3.31
   Propionyl-CoA + H2O + Oxaloacetate => 2-Methylcitrate + CoA + H+  (cytosol)
   Genes: WP_017482342.1

4. propanoyl-CoA:phosphate propanoyltransferase (rxn00670_c0), EC 2.3.1.-, 2.3.1.222, 2.3.1.8
   Phosphate + Propionyl-CoA <=> Propionyl phosphate + CoA  (cytosol)
   Genes: WP_032005611.1

5. (2S,3R)-3-Hydroxybutane-1,2,3-tricarboxylate hydro-lyase (rxn03061_c0), EC 4.2.1.99
   Methylisocitrate <=> cis-2-Methylaconitate + H2O  (cytosol)
   Genes: WP_005068571.1

6. aldose reductase (methylglyoxal) (rxn01832_c0), EC 1.1.1.-
   NADPH + H+ + 2-Oxopropanal <=> Acetol + NADP  (cytosol)
   Genes: WP_000931662.1

7. Propane-1,3-diol:NAD+ 1-oxidoreductase (rxn01710_c0), EC 1.1.1.1, 1.1.1.202
   Propanal + NADH + H+ <=> Optal + NAD  (cytosol)
   Genes: WP_057090019.1 or WP_017482091.1 or WP_032007445.1 or WP_005073694.1

8. Acetoacetyl-CoA:acetate CoA-transferase (rxn00990_c0), EC 2.8.3.-, 2.8.3.8
   Acetate + Acetoacetyl-CoA <=> Acetyl-CoA + Acetoacetate  (cytosol)
   Genes: WP_014206696.1